AGORA 1.03 Bacillus megaterium DSM319: Glycine, serine, alanine, and threonine metabolism
Organism: Bacillus megaterium DSM319
26 reactions and 38 genes.

- L-aspartate(1-) + ATP → 4-Phospho-L-aspartate + ADP in the cytosol. aspartate kinase, irreversible, encoded by 592022.4.peg.2035 or 592022.4.peg.4119 or 592022.4.peg.4710.
- L-Aspartate 4-semialdehyde + Nicotinamide adenine dinucleotide phosphate + hydrogenphosphate ⇌ 4-Phospho-L-aspartate + proton + Nicotinamide adenine dinucleotide phosphate - reduced in the cytosol. aspartate-semialdehyde dehydrogenase (EC 1.2.1.11), encoded by 592022.4.peg.4120.
- Choline sulfate + Water → Choline + proton + sulfate in the cytosol. Choline sulfate sulfohydrolase (EC 3.1.6.6), encoded by g.2568.peg.1868.
- Choline + Nicotinamide adenine dinucleotide → betaine aldehyde + proton + Nicotinamide adenine dinucleotide - reduced in the cytosol. choline dehydrogenase (EC 1.1.1, 1.1.1.1), encoded by g.2568.peg.2985 or g.2568.peg.3245 or g.2568.peg.1667 or g.2568.peg.1514 or g.2568.peg.214 or g.2568.peg.2910 or g.2568.peg.2682.
- betaine aldehyde + Water + Nicotinamide adenine dinucleotide → glycine betaine + 2 proton + Nicotinamide adenine dinucleotide - reduced in the cytosol. betaine-aldehyde dehydrogenase (EC 1.2.1.8), encoded by g.2568.peg.5013 or g.2568.peg.4226.
- betaine aldehyde + Water + Nicotinamide adenine dinucleotide phosphate → glycine betaine + 2 proton + Nicotinamide adenine dinucleotide phosphate - reduced in the cytosol. betaine-aldehyde dehydrogenase (EC 1.2.1.8), encoded by g.2568.peg.5013 or g.2568.peg.4226.
- L-homoserine + Nicotinamide adenine dinucleotide ⇌ L-Aspartate 4-semialdehyde + proton + Nicotinamide adenine dinucleotide - reduced in the cytosol. homoserine dehydrogenase (NADH), encoded by 592022.4.peg.4939.
- L-homoserine + Nicotinamide adenine dinucleotide phosphate ⇌ L-Aspartate 4-semialdehyde + proton + Nicotinamide adenine dinucleotide phosphate - reduced in the cytosol. homoserine dehydrogenase (NADPH) (EC 1.1.1.3), encoded by 592022.4.peg.4939.
- ATP + L-homoserine → ADP + proton + O-phosphonato-L-homoserine(2-) in the cytosol. homoserine kinase (EC 2.7.1.39), encoded by 592022.4.peg.4937.
- Water + O-phosphonato-L-homoserine(2-) → hydrogenphosphate + L-threonine in the cytosol. Threonine Synthase (EC 4.2.3.1), encoded by 592022.4.peg.3390 or 592022.4.peg.4938.
- Nicotinamide adenine dinucleotide + L-threonine → L-2-amino-3-oxobutanoic acid + proton + Nicotinamide adenine dinucleotide - reduced in the cytosol. L-threonine dehydrogenase (EC 1.1.1.103), encoded by 592022.4.peg.1467.
- Acetyl-CoA + Glycine ⇌ L-2-amino-3-oxobutanoic acid + Coenzyme A in the cytosol. glycine C-acetyltransferase (EC 2.3.1.29, 2.3.1.37), encoded by 592022.4.peg.1466.
- L-threonine → 2-Oxobutanoate + Ammonium in the cytosol. L-Threonine Deaminase (EC 4.3.1.19), encoded by 592022.4.peg.4035.
- 3-Phospho-D-glycerate + Nicotinamide adenine dinucleotide ⇌ 3-phosphonatooxypyruvate(3-) + proton + Nicotinamide adenine dinucleotide - reduced in the cytosol. 3-Phospho-D-glycerateNAD+ 2-oxidoreductase, encoded by 592022.4.peg.2337 or 592022.4.peg.310 or 592022.4.peg.3502 or 592022.4.peg.4348.
- 3-phosphonatooxypyruvate(3-) + L-glutamate(1-) → 2-Oxoglutarate + O-Phospho-L-serine in the cytosol. Phosphoserine Transaminase (EC 2.6.1.52), encoded by 592022.4.peg.518.
- Water + O-Phospho-L-serine → hydrogenphosphate + L-serine in the cytosol. Phosphoserine Phosphatase (L-Serine) (EC 3.1.3.3), encoded by 592022.4.peg.196.
- Hydrogen sulfide + L-serine → L-cysteine + Water in the cytosol. L-Serine hydro-lyase (adding homocysteine), encoded by g.2568.peg.3425.
- L-serine + 5,6,7,8-Tetrahydrofolate → Glycine + Water + 5,10-Methylenetetrahydrofolate in the cytosol. glycine hydroxymethyltransferase, encoded by 592022.4.peg.5124.
- Glycine + proton + Lipoylprotein → S-Aminomethyldihydrolipoylprotein + carbon dioxide in the cytosol. glycine-cleavage complex (EC 1.4.4.2), encoded by g.2568.peg.3330 or g.2568.peg.3528.
- S-Aminomethyldihydrolipoylprotein + 5,6,7,8-Tetrahydrofolate → Dihydrolipolprotein + 5,10-Methylenetetrahydrofolate + Ammonium in the cytosol. glycine cleavage complex (EC 2.1.2.10), encoded by (g.2568.peg.4468 and g.2568.peg.3556) or g.2568.peg.1427.
- Dihydrolipolprotein + Nicotinamide adenine dinucleotide → proton + Lipoylprotein + Nicotinamide adenine dinucleotide - reduced in the cytosol. glycine-cleavage complex (EC 1.8.1.4), encoded by (unknown gene and g.2568.peg.4468) or (g.2568.peg.3528 and g.2568.peg.4468 and g.2568.peg.3330).
- pyruvate + L-serine ⇌ L-alanine + 3-hydroxypyruvate in the cytosol. serine-pyruvate aminotransferase (EC 2.6.1.51), encoded by g.2568.peg.2075 and g.2568.peg.2075.
- proton + 3-hydroxypyruvate + Nicotinamide adenine dinucleotide - reduced ⇌ D-glycerate + Nicotinamide adenine dinucleotide in the cytosol. glycerate dehydrogenase, encoded by g.2568.peg.4884 or g.2568.peg.4884 or g.2568.peg.4884.
- proton + 3-hydroxypyruvate + Nicotinamide adenine dinucleotide phosphate - reduced ⇌ D-glycerate + Nicotinamide adenine dinucleotide phosphate in the cytosol. Glycerate dehydrogenase (NADP), encoded by g.2568.peg.4884 or g.2568.peg.4884.
- Water + D-O-Phosphoserine → hydrogenphosphate + D-serine in the cytosol. phosphoserine phosphatase (d_Serine) (EC 3.1.3.3), encoded by g.2568.peg.1999.
- D-serine → Ammonium + pyruvate in the cytosol. d_Serine deaminase (EC 4.3.1.18), encoded by g.2568.peg.1421.

Genes: 592022.4.peg.4120, 592022.4.peg.2035, 592022.4.peg.4119, 592022.4.peg.4710, g.2568.peg.5013, g.2568.peg.4226, g.2568.peg.2985, g.2568.peg.3245, g.2568.peg.1667, g.2568.peg.1514, g.2568.peg.214, g.2568.peg.2910, g.2568.peg.2682, g.2568.peg.1868, g.2568.peg.3425, g.2568.peg.3330, g.2568.peg.3528, g.2568.peg.4468, g.2568.peg.3556, g.2568.peg.1427, 592022.4.peg.5124, 592022.4.peg.1466, g.2568.peg.4884, 592022.4.peg.4939, 592022.4.peg.4937, 592022.4.peg.2337, 592022.4.peg.310, 592022.4.peg.3502, 592022.4.peg.4348, 592022.4.peg.518, g.2568.peg.1999, 592022.4.peg.196, g.2568.peg.1421, g.2568.peg.2075, 592022.4.peg.1467, 592022.4.peg.4035, 592022.4.peg.3390, 592022.4.peg.4938